One subsystem of Path2Models BMID000000142171, a genome-scale metabolic model of Leuconostoc gelidum (strain JB7): 15 reactions and 15 genes.
The model assigns no subsystems; reactions are grouped by the KEGG pathway of their KEGG reaction, so a group may be only a fragment of its pathway. Arrows are two-way because the pipeline did not curate directions.

- ATP + L-aspartate(1-) <=> 4-phosphonato-L-aspartic acid(2-) + ADP in the intracellular. ATP:L-aspartate 4-phosphotransferase (EC 2.7.2.4), encoded by C269_RS05385.
- H(+) + 4-phosphonato-L-aspartic acid(2-) + NADPH <=> L-aspartate 4-semialdehyde + NADP(+) + phosphate in the intracellular. L-Aspartate-4-semialdehyde:NADP+ oxidoreductase (phosphorylating) (EC 1.2.1.11), encoded by C269_RS01045.
- H(+) + NADH(2-) + L-aspartate 4-semialdehyde <=> L-homoserine zwitterion + NAD(+) in the intracellular. L-Homoserine:NAD+ oxidoreductase (EC 1.1.1.3), encoded by C269_RS05375.
- H(+) + L-aspartate 4-semialdehyde + NADPH <=> L-homoserine zwitterion + NADP(+) in the intracellular. L-homoserine:NADP+ oxidoreductase (EC 1.1.1.3), encoded by C269_RS05375.
- H(+) + NADPH + (S)-2,3-dihydrodipicolinate <=> (S)-2,3,4,5-tetrahydrodipicolinate(2-) + NADP(+) in the intracellular. 2,3,4,5-Tetrahydrodipicolinate:NADP+ oxidoreductase (EC 1.3.1.26), encoded by dapB.
- H(+) + NADH(2-) + (S)-2,3-dihydrodipicolinate <=> (S)-2,3,4,5-tetrahydrodipicolinate(2-) + NAD(+) in the intracellular. 2,3,4,5-Tetrahydrodipicolinate:NAD+ oxidoreductase (EC 1.3.1.26), encoded by dapB.
- H2O + (S)-2,3,4,5-tetrahydrodipicolinate(2-) + succinyl-CoA(5-) <=> CoA + L-2-succinylamino-6-oxoheptanedioate(3-) in the intracellular. Succinyl-CoA:2,3,4,5-tetrahydropyridine-2,6-dicarboxylate N-succinyltransferase (EC 2.3.1.117), encoded by dapD.
- pyruvate + L-aspartate 4-semialdehyde <=> H(+) + H2O + (4S)-4-hydroxy-2,3,4,5-tetrahydro-(2S)-dipicolinate in the intracellular. L-aspartate-4-semialdehyde hydro-lyase [adding pyruvate and cyclizing; (2S,4S)-4-hydroxy-2,3,4,5-tetrahydrodipicolinate-forming] (EC 4.3.3.-, 4.3.3.7), encoded by dapA.
- H(+) + UDP-N-acetylmuramoyl-L-alanyl-D-glutamyl-6-carboxy-L-lysyl-D-alanyl-D-alanine + ADP + phosphate <=> UDP-N-acetylmuramoyl-L-alanyl-D-gamma-glutamyl-meso-2,6-diaminoheptanedioate(4-) + ATP + D-alanyl-D-alanine in the intracellular. UDP-N-acetylmuramoyl-L-alanyl-D-glutamyl-meso-2,6-diaminoheptanedioate:D-alanyl-D-alanine ligase(ADP-forming) (EC 6.3.2.10, 6.3.2.15), encoded by C269_RS07155.
- H(+) + UDP-N-acetylmuramoyl-L-alanyl-D-gamma-glutamyl-meso-2,6-diaminoheptanedioate(4-) + ADP + phosphate <=> ATP + meso-2,6-diaminopimelic acid dizwitterion + UDP-N-acetylmuramoyl-L-alanyl-D-glutamate(4-) in the intracellular. UDP-N-acetylmuramoyl-L-alanyl-D-glutamate:(L)-meso-2,6-diaminoheptanedioate gamma-ligase (ADP-forming) (EC 6.3.2.13), encoded by C269_RS01885 or murE.
- H(+) + meso-2,6-diaminopimelic acid dizwitterion <=> CO(2) + L-lysinium(1+) in the intracellular. meso-2,6-diaminoheptanedioate carboxy-lyase (L-lysine-forming) (EC 4.1.1.20), encoded by lysA.
- acetate + (2S,6S)-2,6-diaminopimelic acid dizwitterion <=> N-acetyl-LL-2,6-diaminopimelate(1-) + H2O in the intracellular. N6-Acetyl-LL-2,6-diaminoheptanedioate amidohydrolase (EC 3.5.1.47), encoded by C269_RS03605.
- (S)-2-acetamido-6-oxopimelate(2-) + L-glutamate <=> N-acetyl-LL-2,6-diaminopimelate(1-) + 2-oxoglutarate in the intracellular. R04467 (EC 2.6.1.-), encoded by C269_RS03890 or C269_RS07925.
- 2-oxoglutarate + L-2-aminoadipate <=> 2-oxoadipate(2-) + L-glutamate in the intracellular. L-2-aminoadipate:2-oxoglutarate aminotransferase (EC 2.6.1.39), encoded by C269_RS00230.
- succinate(2-) + (2S,6S)-2,6-diaminopimelic acid dizwitterion <=> N-(3-carboxylatopropionyl)-LL-2,6-diaminopimelate(2-) + H2O in the intracellular. N-Succinyl-LL-2,6-diaminoheptanedioate amidohydrolase (EC 3.5.1.18), encoded by C269_RS03545.

Genes: C269_RS05385, C269_RS01045, C269_RS05375, C269_RS07155, dapA, dapB, dapD, C269_RS03890, C269_RS07925, C269_RS03605, C269_RS03545, lysA, C269_RS00230, C269_RS01885, murE

Subsystem: Lysine biosynthesis